Lactobacillus delbrueckii subsp. bulgaricus strain Vib44 (Tjmoutinho/Lactobacillus): Pyrimidine metabolism
Organism: Lactobacillus delbrueckii subsp. bulgaricus
39 reactions and 36 genes.
The model file names no subsystems; reactions are grouped by the subsystem or pathway that their identifiers have in BiGG, VMH, KEGG or MetaCyc, so a group may be only a fragment of its pathway.

1. ATP:CMP phosphotransferase, EC 2.7.4.14, 2.7.4.25
   ATP + CMP + H+ <-> ADP + CDP  (cytosol)
   Genes: 1585_._11_._peg_._1248

2. ATP:dCMP phosphotransferase, EC 2.7.4.14, 2.7.4.25
   ATP + H+ + dCMP <-> ADP + dCDP  (cytosol)
   Genes: 1585_._11_._peg_._1248

3. 2'-Deoxycytidine 5'-monophosphate phosphohydrolase, EC 3.1.3.-, 3.1.3.5
   H2O + dCMP -> Phosphate + Deoxycytidine  (cytosol)
   Genes: 1585_._11_._peg_._1001

4. Deoxycytidine aminohydrolase, EC 3.5.4.14, 3.5.4.5
   H2O + H+ + Deoxycytidine -> NH3 + Deoxyuridine  (cytosol)
   Genes: 1585_._11_._peg_._886 or 1585_._11_._peg_._1055

5. ATP:deoxyuridine 5'-phosphotransferase, EC 2.7.1.21
   ATP + Deoxyuridine <-> ADP + H+ + dUMP  (cytosol)
   Genes: 1585_._11_._peg_._664

6. dCTP aminohydrolase (dUMP-forming), EC 3.5.4.30
   2 H2O + dCTP <-> PPi + NH3 + H+ + dUMP  (cytosol)
   Genes: 1585_._11_._peg_._886

7. ATP:dUMP phosphotransferase, EC 2.7.4.4, 2.7.4.9
   ATP + H+ + dUMP <-> ADP + dUDP  (cytosol)
   Genes: 1585_._11_._peg_._1045

8. 2'-Deoxyuridine 5'-monophosphate phosphohydrolase, EC 3.1.3.5
   H2O + dUMP -> Phosphate + Deoxyuridine  (cytosol)
   Genes: 1585_._11_._peg_._1001

9. 5,10-Methylenetetrahydrofolate:dUMP C-methyltransferase, EC 2.1.1.45
   5-10-Methylenetetrahydrofolate + dUMP -> dTMP + Dihydrofolate  (cytosol)
   Genes: 1585_._11_._peg_._754

10. Thymidylate 5'-phosphohydrolase, EC 3.1.3.35, 3.1.3.5
   H2O + dTMP -> Phosphate + Thymidine  (cytosol)
   Genes: 1585_._11_._peg_._1001

11. ATP:thymidine 5'-phosphotransferase, EC 2.7.1.21
   ATP + Thymidine <-> ADP + H+ + dTMP  (cytosol)
   Genes: 1585_._11_._peg_._664

12. ATP:dTMP phosphotransferase, EC 2.7.4.12, 2.7.4.13, 2.7.4.9
   ATP + H+ + dTMP <-> ADP + dTDP  (cytosol)
   Genes: 1585_._11_._peg_._1555

13. dCMP aminohydrolase, EC 3.5.4.12
   H2O + H+ + dCMP -> NH3 + dUMP  (cytosol)
   Genes: 1585_._11_._peg_._292

14. Orotidine-5'-phosphate:diphosphate phospho-alpha-D-ribosyl-transferase, EC 2.4.2.10
   PRPP + Orotate -> PPi + H+ + Orotidylic acid  (cytosol)
   Genes: 1585_._11_._peg_._1164 or 1585_._11_._peg_._1071

15. orotidine-5'-phosphate carboxy-lyase (UMP-forming), EC 4.1.1.23
   H+ + Orotidylic acid -> CO2 + UMP  (cytosol)
   Genes: 1585_._11_._peg_._1163

16. Uridine 5'-monophosphate phosphohydrolase, EC 3.1.3.5
   H2O + UMP -> Phosphate + Uridine  (cytosol)
   Genes: 1585_._11_._peg_._1001

17. Uridine:phosphate alpha-D-ribosyltransferase, EC 2.4.2.2, 2.4.2.3
   Phosphate + Uridine <-> Uracil + Ribose 1-phosphate  (cytosol)
   Genes: 1585_._11_._peg_._260

18. uracil hydro-lyase (adding D-ribose 5-phosphate;pseudouridine-5'-phosphate-forming), EC 3.2.-.-, 4.2.1.70
   Uracil + ribose-5-phosphate -> H2O + Pseudouridine 5'-phosphate  (cytosol)
   Genes: 1585_._11_._peg_._1245 and 1585_._11_._peg_._1460 and 1585_._11_._peg_._690

19. UMP:diphosphate phospho-alpha-D-ribosyltransferase, EC 2.4.2.9
   Uracil + PRPP -> PPi + H+ + UMP  (cytosol)
   Genes: 1585_._11_._peg_._1562 and 1585_._11_._peg_._668

20. GTP:uridine 5'-phosphotransferase, EC 2.7.1.48
   GTP + Uridine <-> GDP + H+ + UMP  (cytosol)
   Genes: 1585_._11_._peg_._476 or 1585_._11_._peg_._477

21. ATP:UMP phosphotransferase, EC 2.7.4.14, 2.7.4.22, 2.7.4.4
   ATP + H+ + UMP <-> ADP + UDP  (cytosol)
   Genes: 1585_._11_._peg_._371 or 1585_._11_._peg_._1045

22. ATP:uridine 5'-phosphotransferase, EC 2.7.1.48
   ATP + Uridine <-> ADP + H+ + UMP  (cytosol)
   Genes: 1585_._11_._peg_._476 or 1585_._11_._peg_._477

23. ITP:uridine 5'-phosphotransferase, EC 2.7.1.48
   ITP + Uridine <-> H+ + IDP + UMP  (cytosol)
   Genes: 1585_._11_._peg_._476 or 1585_._11_._peg_._477

24. ITP:cytidine 5'-phosphotransferase, EC 2.7.1.48
   ITP + Cytidine <-> CMP + H+ + IDP  (cytosol)
   Genes: 1585_._11_._peg_._1248

25. 2',3'-Cyclic CMP 3'-nucleotidohydrolase, EC 3.1.4.16
   H2O + 2',3'-Cyclic CMP -> H+ + 3'-CMP  (cytosol)
   Genes: 1585_._11_._peg_._1223

26. Cytidine-5'-monophosphate phosphohydrolase, EC 3.1.3.5, 3.1.3.91
   H2O + CMP -> Phosphate + Cytidine  (cytosol)
   Genes: 1585_._11_._peg_._1001

27. GTP:cytidine 5'-phosphotransferase, EC 2.7.1.-, 2.7.1.48
   GTP + Cytidine <-> GDP + CMP + H+  (cytosol)
   Genes: 1585_._11_._peg_._476 or 1585_._11_._peg_._477

28. ATP:cytidine 5'-phosphotransferase, EC 2.7.1.-, 2.7.1.213, 2.7.1.48
   ATP + Cytidine <-> ADP + CMP + H+  (cytosol)
   Genes: 1585_._11_._peg_._476 or 1585_._11_._peg_._477

29. UTP:cytidine 5'-phosphotransferase, EC 2.7.1.48
   UTP + Cytidine <-> UDP + CMP + H+  (cytosol)
   Genes: 1585_._11_._peg_._476 or 1585_._11_._peg_._477

30. Cytidine aminohydrolase, EC 3.5.4.5
   H2O + H+ + Cytidine -> NH3 + Uridine  (cytosol)
   Genes: 1585_._11_._peg_._886 or 1585_._11_._peg_._1055

31. 2',3'-Cyclic UMP 3'-nucleotidohydrolase, EC 3.1.4.16
   H2O + 2',3'-Cyclic UMP -> H+ + 3'-UMP  (cytosol)
   Genes: 1585_._11_._peg_._1223

32. UTP:L-glutamine amido-ligase (ADP-forming), EC 6.3.4.2
   H2O + ATP + L-Glutamine + UTP -> ADP + Phosphate + L-Glutamate + CTP + 2 H+  (cytosol)
   Genes: 1585_._11_._peg_._307

33. 2'-Deoxyuridine 5'-triphosphate:oxydized-thioredoxin 2'-oxidoreductase, EC 1.17.4.2
   CTP + trdrd -> H2O + dCTP + trdox  (cytosol)
   Genes: 1585_._11_._peg_._162

34. NADPH:oxidized-thioredoxin oxidoreductase, EC 1.6.4.5, 1.8.1.9
   NADPH + H+ + trdox <-> NADP + trdrd  (cytosol)
   Genes: 1585_._11_._peg_._1509 or 1585_._11_._peg_._575

35. 2'-Deoxyuridine 5'-triphosphate:oxydized-thioredoxin 2'-oxidoreductase, EC 1.17.4.2
   UTP + trdrd -> H2O + dUTP + trdox  (cytosol)
   Genes: 1585_._11_._peg_._162

36. dUTP nucleotidohydrolase, EC 3.6.1.19, 3.6.1.23
   H2O + dUTP -> PPi + 2 H+ + dUMP  (cytosol)
   Genes: 1585_._11_._peg_._2075 or 1585_._11_._peg_._549

37. UTP:ammonia ligase(ADP-forming), EC 6.3.4.2
   ATP + NH3 + UTP <-> ADP + Phosphate + CTP + 2 H+  (cytosol)
   Genes: 1585_._11_._peg_._307

38. hydrogen-carbonate:L-glutamine amido-ligase (ADP-forming, carbamate-phosphorylating), EC 6.3.5.5
   H2O + 2 ATP + L-Glutamine + H2CO3 -> 2 ADP + Phosphate + L-Glutamate + 2 H+ + Carbamoylphosphate  (cytosol)
   Genes: (1585_._11_._peg_._1461 or 1585_._11_._peg_._2132) and (1585_._11_._peg_._1462 or 1585_._11_._peg_._2133 or 1585_._11_._peg_._2134 or 1585_._11_._peg_._432 or 1585_._11_._peg_._433)

39. Carbamoyl-phosphate:L-aspartate carbamoyltransferase, EC 2.1.3.2
   L-Aspartate + Carbamoylphosphate -> Phosphate + H+ + N-Carbamoyl-L-aspartate  (cytosol)
   Genes: 1585_._11_._peg_._1476